AGORA 1.03 Ruminococcus sp. SR1/5: Glyoxylate and dicarboxylate metabolism
Organism: Ruminococcus sp. SR1/5
8 reactions and 8 genes.

1. Formate Dehydrogenase (FDH), EC 1.2.1.2
   Formate + Nicotinamide adenine dinucleotide => carbon dioxide + Nicotinamide adenine dinucleotide - reduced  (cytosol)
   Genes: 657323.3.peg.2467

2. Glycolaldehyde Dehydrogenase (GCALDD), EC 1.2.1.21
   glycolaldehyde + Water + Nicotinamide adenine dinucleotide => glycolate + 2 proton + Nicotinamide adenine dinucleotide - reduced  (cytosol)

3. Glycolate dehydrogenase (NAD) (GLYCLTDxr)
   glycolate + Nicotinamide adenine dinucleotide <=> glyoxylate + proton + Nicotinamide adenine dinucleotide - reduced  (cytosol)

4. glyoxalate carboligase (GLXCL), EC 4.1.1.47
   2 glyoxylate + proton => 2-Hydroxy-3-oxopropanoate + carbon dioxide  (cytosol)

5. tartronate semialdehyde reductase (TRSARr), EC 1.1.1, 1.1.1.60
   2-Hydroxy-3-oxopropanoate + proton + Nicotinamide adenine dinucleotide - reduced <=> D-glycerate + Nicotinamide adenine dinucleotide  (cytosol)

6. Glyoxylate Oxidase (GLXO1)
   glyoxylate + Water + Nicotinamide adenine dinucleotide => 2 proton + Nicotinamide adenine dinucleotide - reduced + oxalate(2-)  (cytosol)
   Genes: 657323.3.peg.3476

7. Phosphoglycolate Phosphatase (PGLYCP), EC 3.1.3.18
   2-phosphonatoglycolate(3-) + Water => glycolate + hydrogenphosphate  (cytosol)
   Genes: 657323.3.peg.1595 or 657323.3.peg.73

8. L(+)-tartrate dehydratase (TARTD), EC 4.2.1.32
   L-tartrate => Water + Oxaloacetate  (cytosol)
   Genes: (657323.3.peg.113 and 657323.3.peg.114) or (657323.3.peg.2373 and 657323.3.peg.2374)